One subsystem of Arnold2014_fum2_Cntl_Loopless_100220 (HAHerrmann/FluxSamplingCol0Fum2), a genome-scale metabolic model of Arabidopsis thaliana: 8 reactions and 28 genes.

reaction | equation | compartment | EC | gene rule | PMID
GAP dehydrogenase | Glyceraldehyde 3-phosphate + NADP+ + H2O, water => NADPH + H+, proton + 3-Phosphoglycerate | cytosol | 1.2.1.9 | ALDH11A3 [AT2G24270] | -
Pyr kinase | Phosphoenolpyruvate + ADP + H+, proton => ATP + Pyruvate | cytosol | 2.7.1.40 | 4*(AT3G04050 or AT5G08570 or AT3G25960 or AT2G36580 or AT3G55650 or AT3G55810 or AT5G63680 or AT3G52990) | -
6-Phosphofructokinase | Fructose 6-phosphate + ATP => ADP + H+, proton + Fructose 1,6-bisphosphate | cytosol | 2.7.1.11 | PFK1 [AT4G29220] or PFK2 [AT5G47810] or PFK3 [AT4G26270] or PFK6 [AT4G32840] or PFK7 [AT5G56630] | - Closed in the default model.
6-Phosphofructokinase | ATP + Fructose 6-phosphate => ADP + H+, proton + Fructose 1,6-bisphosphate | chloroplast | 2.7.1.11 | PFK4 [AT5G61580] or PFK5 [AT2G22480] | - Closed in the default model.
Pyr kinase | ADP + Phosphoenolpyruvate + H+, proton => ATP + Pyruvate | chloroplast | 2.7.1.40 | 4*(PKP-ALPHA [AT3G22960]) and 4*(PKP-BETA1 [AT5G52920] or PKp3 [AT1G32440]) | -
GAP dehydrogenase | Glyceraldehyde 3-phosphate + NAD+ + Orthophosphate => H+, proton + NADH + 3-Phospho-D-glyceroyl phosphate | chloroplast | 1.2.1.12 | 4*(GAPCP-1 [AT1G79530] or GAPCP-2 [AT1G16300]) | - Closed in the default model.
PGA mutase | 3-Phosphoglycerate <=> 2-Phosphoglycerate | chloroplast | 5.4.2.1 | AT1G22170 or PGM [AT1G78050] or iPGAM1 [AT1G09780] | -
Enolase | 2-Phosphoglycerate <=> H2O, water + Phosphoenolpyruvate | chloroplast | 4.2.1.11 | 2*(ENO1 [AT1G74030] or LOS2 [AT2G36530]) | -

Genes: ALDH11A3, PFK1, PFK2, PFK3, PFK6, PFK7, PFK4, PFK5, 4*, GAPCP-1, GAPCP-2, AT1G22170, PGM, iPGAM1, 2*, ENO1, LOS2, AT3G04050, AT5G08570, AT3G25960, AT2G36580, AT3G55650, AT3G55810, AT5G63680, AT3G52990, PKP-ALPHA, PKP-BETA1, PKp3

Subsystem: glycolysis